L-lysine biosynthesis V in Pseudomonas putida KT2440
Subsystem of RA11 (SystemsBioinformatics/pub-data), a genome-scale metabolic model of Pseudomonas putida KT2440. It holds 3 reactions and 11 genes.

1. alpha-aminoadipate aminotransferase;L-2-aminoadipate aminotransferase;2-aminoadipate-2-oxoglutarate aminotransferase, EC 2.6.1.39
   2-oxoglutarate + L-2-aminoadipate <=> 2-oxoadipate + L-glutamate  (system)
   Genes: PP_1109 or PP_2542 or PP_2642 or PP_2948 or PP_3544 or PP_3750 or PP_4197 or PP_5275 or PP_5342

2. [LysW]-L-L-2-aminoadipate 6-kinase;[LysW]-L-2-aminoadipate 6-kinase;[LysW]-L-2aminoadipate 6-kinase
   ATP + C-terminal-L-glutamyl-gamma-L-alpha-aminoadipate(3-) => ADP + C-terminal-L-glutamyl-gamma-L-alpha-aminoadipate 6-phosphate(4-)  (system)
   Genes: PP_5289

3. [LysW]-L-2-aminoadipate 6-phosphate reductase
   C-terminal-L-glutamyl-gamma-L-alpha-aminoadipate 6-phosphate(4-) + NADPH + H+ => C-terminal-L-glutamyl-gamma-L-alpha-aminoadipate semialdehyde(2-) + NADP+ + phosphate  (system)
   Genes: PP_0432